bin_041 (David-Lee86/min-com-choc): L-valine degradation I
Organism: an organism or community that the file does not name
8 reactions and 3 genes.

1. L-Valine:2-oxoglutarate aminotransferase
   L-valine + 2-oxoglutarate ⇌ L-glutamate + 3-methyl-2-oxobutanoate  (cytosol)

2. 3-Methyl-2-oxobutanoate:NAD+ oxidoreductase
   3-methyl-2-oxobutanoate + CoA + NAD+ → isobutanoyl-CoA + CO2 + NADH  (cytosol)

3. isobutyryl-CoA dehydrogenase
   isobutanoyl-CoA + an oxidized electron-transfer flavoprotein + H+ → methylacrylyl-CoA + a reduced electron-transfer flavoprotein  (cytosol)

4. methylacrylyl-CoA hydratase
   methylacrylyl-CoA + H2O → (S)-3-hydroxy-isobutanoyl-CoA  (cytosol)

5. 3-hydroxy-2-methylpropanoyl-CoA hydrolase
   (S)-3-hydroxy-isobutanoyl-CoA + H2O → (S)-3-hydroxy-isobutanoate + H+ + CoA  (cytosol)

6. 3-HYDROXYISOBUTYRATE-DEHYDROGENASE-RXN
   (S)-3-hydroxy-isobutanoate + NAD+ → H+ + NADH + (S)-methylmalonate-semialdehyde  (cytosol)

7. RXN-11213
   (S)-methylmalonate-semialdehyde + CoA + NAD+ + H2O → propanoyl-CoA + hydrogencarbonate + NADH + H+  (cytosol)
   Genes: bin_041_contig36_957_2450_+

8. L-3-Amino-isobutanoate:2-oxoglutarate aminotransferase
   2-oxoglutarate + (S)-3-amino-2-methylpropanoate ⇌ L-glutamate + (S)-methylmalonate-semialdehyde  (cytosol)
   Genes: (bin_041_contig1238_834_1364_-) or (bin_041_contig1113_2_196_+)

Genes: bin_041_contig36_957_2450_+, bin_041_contig1238_834_1364_-, bin_041_contig1113_2_196_+